# Cardiolipin Biosynthesis CL(i-12:0/13:0/23:0/24:0) (SMP0228042)

Organism: Homo sapiens
Category: Metabolite Pathway / Metabolic

## Description
Cardiolipin (CL) is an important component of the inner mitochondrial membrane where it constitutes about 20% of the total lipid composition. It is essential for the optimal function of numerous enzymes that are involved in mitochondrial energy metabolism (Wikipedia). Cardiolipin biosynthesis occurs mainly in the mitochondria, but there also exists an alternative synthesis route for CDP-diacylglycerol that takes place in the endoplasmic reticulum. This second route may supplement this pathway. All membrane-localized enzymes are coloured dark green in the image. First, dihydroxyacetone phosphate (or glycerone phosphate) from glycolysis is used by the cytosolic enzyme glycerol-3-phosphate dehydrogenase [NAD(+)] to synthesize sn-glycerol 3-phosphate. Second, the mitochondrial outer membrane enzyme glycerol-3-phosphate acyltransferase esterifies an acyl-group to the sn-1 position of sn-glycerol 3-phosphate to form 1-acyl-sn-glycerol 3-phosphate (lysophosphatidic acid or LPA). Third, the enzyme 1-acyl-sn-glycerol-3-phosphate acyltransferase converts LPA into phosphatidic acid (PA or 1,2-diacyl-sn-glycerol 3-phosphate) by esterifying an acyl-group to the sn-2 position of the glycerol backbone. PA is then transferred to the inner mitochondrial membrane to continue cardiolipin synthesis. Fourth, magnesium-dependent phosphatidate cytidylyltransferase catalyzes the conversion of PA into CDP-diacylglycerol. Fifth, CDP-diacylglycerol--glycerol-3-phosphate 3-phosphatidyltransferase synthesizes phosphatidylglycerophosphate (PGP). Sixth, phosphatidylglycerophosphatase and protein-tyrosine phosphatase dephosphorylates PGP to form phosphatidylglycerol (PG). Last, cardiolipin synthase catalyzes the synthesis of cardiolipin by transferring a phosphatidyl group from a second CDP-diacylglycerol to PG. It requires a divalent metal cation cofactor.

## Proteins
Glycerol-3-phosphate dehydrogenase [NAD(+)], cytoplasmic (GPD1, P21695); 1-Acyl-sn-glycerol-3-phosphate acyltransferase epsilon (AGPAT5, Q9NUQ2); Phosphatidate cytidylyltransferase 2 (CDS2, O95674); CDP-diacylglycerol--glycerol-3-phosphate 3-phosphatidyltransferase, mitochondrial (PGS1, Q32NB8); Phosphatidylglycerophosphatase and protein-tyrosine phosphatase 1 (PTPMT1, Q8WUK0); Cardiolipin synthase (CRLS1, Q9UJA2); Glycerol-3-phosphate acyltransferase

## Genes in the diagram
GPAM

## Metabolites
Coenzyme A; Cytidine monophosphate; Cytidine triphosphate; Dihydroxyacetone phosphate; Glycerol 3-phosphate; Hydrogen Ion; Isododecanoyl-CoA; LysoPA(i-12:0/0:0); NAD; NADH; PG(16:0/16:0); Phosphate; Pyrophosphate; Tridecanoyl-CoA; Water

## Reactions among these elements
1. Dihydroxyacetone phosphate + NADH => Glycerol 3-phosphate + NAD; enzyme: Glycerol-3-phosphate dehydrogenase [NAD(+)], cytoplasmic (GPD1)
2. Isododecanoyl-CoA + Glycerol 3-phosphate => Coenzyme A + LysoPA(i-12:0/0:0); enzyme: Glycerol-3-phosphate acyltransferase (GPAM)

## References
PMID 16678169, PMID 21173190, PMID 22409430, PMID 18238778, PMID 16460752, PMID 24549054, PMID 7772607, PMID 14702039, PMID 17974005